S1SBMLmodel (MolecularBioinformatics/NAD-GSMM): Carnitine shuttle
Organism: Homo sapiens
6 reactions and 12 genes.

1. FACOAL160i ATP + Hexadecanoic acid + CoA --> AMP + Palmitoyl-CoA + Diphosphate, EC 6.2.1.3
   ATP + CoA + Hexadecanoic acid => AMP + Palmitoyl-CoA + Diphosphate  (unknownCompartment1)
   Genes: ACSL1 or ACSL3 or ACSL4 or ACSBG1 or ACSL6 or ACSL5 or ACSBG2

2. C160CPT1 Palmitoyl-CoA + L-Carnitine --> CoA + L-Palmitoylcarnitine, EC 2.3.1.21
   L-Carnitine + Palmitoyl-CoA <=> CoA + L-Palmitoylcarnitine  (unknownCompartment1)
   Genes: CPT1B

3. r2435 carnitine carrier - Carnitine out, acyl carnitine in
   L-Carnitine [unknownCompartment2] + L-Palmitoylcarnitine [unknownCompartment1] <=> L-Carnitine [unknownCompartment1] + L-Palmitoylcarnitine [unknownCompartment2]
   Genes: SLC25A20

4. C160CPT2 CoA + L-Palmitoylcarnitine --> Palmitoyl-CoA + L-Carnitine, EC 2.3.1.21
   CoA + L-Palmitoylcarnitine <=> L-Carnitine + Palmitoyl-CoA  (unknownCompartment2)
   Genes: CPT2

5. PPA Pyrophosphate+H2O-->2Orthophosphate, EC 3.6.1.1
   H2O + Diphosphate => H + 2 Orthophosphate  (unknownCompartment1)
   Genes: PPA1

6. PPAm Pyrophosphate+H2O-->2Orthophosphate, EC 3.6.1.1
   H2O + Diphosphate <=> H + 2 Orthophosphate  (unknownCompartment2)
   Genes: PPA2